Path2Models BMID000000141943: Methane metabolism
Organism: Nitrobacter winogradskyi (strain Nb-255 / ATCC 25391)
27 reactions and 47 genes.
The model assigns no subsystems; reactions are grouped by the KEGG pathway of their KEGG reaction, so a group may be only a fragment of its pathway. Arrows are two-way because the pipeline did not curate directions.

1. D-fructose-1,6-bisphosphate D-glyceraldehyde-3-phosphate-lyase (glycerone-phosphate-forming), EC 4.1.2.13
   D-fructofuranose 1,6-bisphosphate(4-) <=> D-glyceraldehyde 3-phosphate + glycerone phosphate  (intracellular)
   Genes: Nwi_2692 or Nwi_2737 or MetaCyc_GJEG_2741_MONOMER or MetaCyc_GJEG_2787_MONOMER
   KEGG R01068, R01070

2. D-Fructose-1,6-bisphosphate 1-phosphohydrolase, EC 3.1.3.11
   H2O + D-fructofuranose 1,6-bisphosphate(4-) <=> beta-D-fructofuranose 6-phosphate(2-) + phosphate  (intracellular)
   Genes: Nwi_1646 or Nwi_2694 or MetaCyc_GJEG_1677_MONOMER or MetaCyc_GJEG_2743_MONOMER
   KEGG R00762, R04780

3. ATP:D-fructose-6-phosphate 1-phosphotransferase, EC 2.7.1.11
   H(+) + D-fructofuranose 1,6-bisphosphate(4-) + ADP <=> ATP + beta-D-fructofuranose 6-phosphate(2-)  (intracellular)
   Genes: Nwi_1646 or Nwi_2694
   KEGG R00756, R04779

4. (S)-malate:NAD+ oxidoreductase, EC 1.1.1.299, 1.1.1.37, 1.1.1.38
   H(+) + NADH(2-) + oxaloacetate <=> NAD(+) + (S)-malate  (intracellular)
   Genes: Nwi_0419 or MetaCyc_GJEG_426_MONOMER
   KEGG R00342

5. 3-Phospho-D-glycerate:NAD+ 2-oxidoreductase, EC 1.1.1.95
   H(+) + NADH(2-) + 3-phospho-hydroxypyruvate <=> 3-phospho-D-glycerate + NAD(+)  (intracellular)
   Genes: Nwi_2968 or MetaCyc_GJEG_3020_MONOMER
   KEGG R01513

6. 2-Phospho-D-glycerate 2,3-phosphomutase, EC 5.4.2.1, 5.4.2.4
   3-phospho-D-glycerate <=> 2-phospho-D-glycerate  (intracellular)
   Genes: Nwi_0202 or Nwi_0628 or MetaCyc_GJEG_1116_MONOMER or MetaCyc_GJEG_205_MONOMER or MetaCyc_GJEG_646_MONOMER
   KEGG R01518

7. 2-phospho-D-glycerate hydro-lyase (phosphoenolpyruvate-forming), EC 4.2.1.11
   H2O + phosphoenolpyruvate <=> 2-phospho-D-glycerate  (intracellular)
   Genes: Nwi_1827 or MetaCyc_GJEG_1862_MONOMER
   KEGG R00658

8. D-Glycerate:NAD+ 2-oxidoreductase, EC 1.1.1.26, 1.1.1.29, 1.1.1.79, 1.1.1.81
   H(+) + NADH(2-) + 3-hydroxypyruvate <=> D-glycerate + NAD(+)  (intracellular)
   Genes: Nwi_0037
   KEGG R01388

9. S-(hydroxymethyl)glutathione dehydrogenase, EC 1.-.-.-, 1.1.1.284
   H(+) + NADH(2-) + S-formylglutathionate(1-) <=> S-(hydroxymethyl)glutathione(1-) + NAD(+)  (intracellular)
   Genes: Nwi_1739
   KEGG R06983

10. S-(hydroxymethyl)glutathione synthase, EC 4.4.1.22
   formaldehyde + glutathione <=> S-(hydroxymethyl)glutathione(1-)  (intracellular)
   KEGG R06982

11. methanol:NAD+ oxidoreductase, EC 1.1.1.244
   H(+) + NADH(2-) + formaldehyde <=> methanol + NAD(+)  (intracellular)
   Genes: Nwi_0030
   KEGG R00605

12. Methanol:oxygen oxidereductase, EC 1.1.3.13
   hydrogen peroxide + formaldehyde <=> methanol + dioxygen  (intracellular)
   Genes: Nwi_0030
   KEGG R00608

13. methanol:ferricytochrome-c oxidoreductase, EC 1.1.2.7
   2 H(+) + 2 ferrocytochrome c + formaldehyde <=> methanol + 2 ferricytochrome c  (intracellular)
   Genes: Nwi_0030
   KEGG R01146

14. 3-Phosphoserine:2-oxoglutarate aminotransferase, EC 2.6.1.52
   2-oxoglutarate + O-phospho-L-serine <=> 3-phospho-hydroxypyruvate + L-glutamate  (intracellular)
   Genes: Nwi_2969 or MetaCyc_GJEG_3021_MONOMER
   KEGG R04173

15. O-phospho-L-serine phosphohydrolase, EC 3.1.3.2, 3.1.3.26, 3.1.3.3, 3.1.3.8
   H2O + O-phospho-L-serine <=> L-serine + phosphate  (intracellular)
   Genes: Nwi_2345 or MetaCyc_GJEG_2389_MONOMER
   KEGG R00582

16. L-Serine:glyoxylate aminotransferase, EC 2.6.1.45
   L-serine + glyoxylate <=> glycine + 3-hydroxypyruvate  (intracellular)
   Genes: Nwi_2413 or Nwi_1727 or MetaCyc_GJEG_2458_MONOMER
   KEGG R00588

17. 5,10-Methylenetetrahydrofolate:glycine hydroxymethyltransferase, EC 2.1.2.1
   (6R)-5,10-methylenetetrahydrofolate + H2O + glycine <=> L-serine + (6S)-5,6,7,8-tetrahydrofolate  (intracellular)
   Genes: Nwi_1727 or Nwi_1286 or MetaCyc_GJEG_1758_MONOMER
   KEGG R00945

18. 5,10-methylenetetrahydromethanopterin:glycine hydroxymethyltransferase, EC 2.1.2.-, 2.1.2.1
   H2O + glycine + 5,10-methylenetetrahydromethanopterin(3-) <=> L-serine + 5,6,7,8-tetrahydromethanopterin(3-)  (intracellular)
   Genes: Nwi_1727
   KEGG R09099

19. carbon monoxide dehydrogenase/acetyl-CoA synthase (CODH/ACS), EC 1.2.7.4, 1.2.99.2, 2.1.1.245, 2.3.1.-, 2.3.1.169
   H(+) + acetyl-CoA(4-) + 5,6,7,8-tetrahydromethanopterin(3-) <=> CoA + 5-methyl-5,6,7,8-tetrahydromethanopterin + carbon monoxide(1+)  (intracellular)
   Genes: Nwi_1079 or Nwi_2204 or Nwi_2205
   KEGG R09096

20. carbon-monoxide,water:ferredoxin oxidoreductase, EC 1.2.7.4
   CO(2) + reduced ferredoxin <=> oxidized ferredoxin + H2O + carbon monoxide(1+)  (intracellular)
   Genes: Nwi_1079 or Nwi_2204 or Nwi_2205
   KEGG R07157

21. pyruvate:ferredoxin 2-oxidoreductase (CoA-acetylating), EC 1.2.7.-, 1.2.7.1
   H(+) + CO(2) + reduced ferredoxin + acetyl-CoA(4-) <=> CoA + oxidized ferredoxin + pyruvate  (intracellular)
   Genes: Nwi_0425 or Nwi_1813 or Nwi_1816 or Nwi_1817 or Nwi_1818
   KEGG R01196

22. ATP:pyruvate,water phosphotransferase, EC 2.7.9.2
   H2O + pyruvate + ATP <=> 2 H(+) + AMP + phosphoenolpyruvate + phosphate  (intracellular)
   Genes: Nwi_0986 or MetaCyc_GJEG_2759_MONOMER
   KEGG R00199

23. phosphate:oxaloacetate carboxy-lyase (adding phosphate;phosphoenolpyruvate-forming), EC 4.1.1.31
   H(+) + oxaloacetate + phosphate <=> CO(2) + H2O + phosphoenolpyruvate  (intracellular)
   Genes: Nwi_2278 or Nwi_0350
   KEGG R00345

24. formate:NADP+ oxidoreductase, EC 1.2.1.2, 1.2.1.43
   formate + NADP(+) <=> CO(2) + NADPH  (intracellular)
   KEGG R00134

25. ATP:acetate phosphotransferase, EC 2.7.2.1, 2.7.2.15
   acetyl phosphate(2-) + ADP <=> acetate + ATP  (intracellular)
   Genes: Nwi_1948 or MetaCyc_GJEG_1987_MONOMER
   KEGG R00315

26. Acetate:CoA ligase (AMP-forming), EC 6.2.1.1
   diphosphate(3-) + AMP + acetyl-CoA(4-) <=> CoA + acetate + ATP  (intracellular)
   Genes: Nwi_0467 or MetaCyc_GJEG_476_MONOMER
   KEGG R00235

27. acetyl-CoA:phosphate acetyltransferase, EC 2.3.1.8
   CoA + acetyl phosphate(2-) <=> acetyl-CoA(4-) + phosphate  (intracellular)
   Genes: MetaCyc_GJEG_1987_MONOMER
   KEGG R00230

Genes: Nwi_2692, Nwi_2737, MetaCyc_GJEG_2741_MONOMER, MetaCyc_GJEG_2787_MONOMER, Nwi_1827, MetaCyc_GJEG_1862_MONOMER, Nwi_0202, Nwi_0628, MetaCyc_GJEG_1116_MONOMER, MetaCyc_GJEG_205_MONOMER, MetaCyc_GJEG_646_MONOMER, Nwi_1646, Nwi_2694, MetaCyc_GJEG_1677_MONOMER, MetaCyc_GJEG_2743_MONOMER, Nwi_0467, MetaCyc_GJEG_476_MONOMER, Nwi_0419, MetaCyc_GJEG_426_MONOMER, Nwi_2413, Nwi_1727, MetaCyc_GJEG_2458_MONOMER, Nwi_2968, MetaCyc_GJEG_3020_MONOMER, Nwi_2969, MetaCyc_GJEG_3021_MONOMER, Nwi_2345, MetaCyc_GJEG_2389_MONOMER, Nwi_1286, MetaCyc_GJEG_1758_MONOMER, Nwi_1948, MetaCyc_GJEG_1987_MONOMER, Nwi_2278, Nwi_0350, Nwi_0037, Nwi_1079, Nwi_2204, Nwi_2205, Nwi_1739, Nwi_0030, Nwi_0425, Nwi_1813, Nwi_1816, Nwi_1817, Nwi_1818, Nwi_0986, MetaCyc_GJEG_2759_MONOMER